AGORA 1.03 Ruminococcus flavefaciens FD-1: Transport, extracellular
Organism: Ruminococcus flavefaciens FD-1
122 reactions and 49 genes.

reaction | equation | compartment | EC | gene rule | PMID
2-Demethylmenaquinone 8 uptake via ABC transporter | 2-Demethylmenaquinone 8 [extracellular space] + ATP [cytosol] + H2O [cytosol] → 2-Demethylmenaquinone 8 [cytosol] + ADP [cytosol] + H+ [cytosol] + phosphate [cytosol] | several | - | - | -
2-Oxobutanoate transport via proton symport, reversible | 2-Oxobutanoate [extracellular space] + H+ [extracellular space] ⇌ 2-Oxobutanoate [cytosol] + H+ [cytosol] | several | - | - | -
Acetaldehyde Reversible Transport | acetaldehyde [extracellular space] ⇌ acetaldehyde [cytosol] | several | - | - | -
N-Acetyl-D-glucosamine transport via PEP:Pyr PTS | N-acetyl-D-glucosamine [extracellular space] + Phosphoenolpyruvate [cytosol] → N-acetyl-D-glucosamine 6-phosphate(2-) [cytosol] + pyruvate [cytosol] | several | - | (g.2724.peg.3409 or g.2724.peg.2976) and (g.2724.peg.2876) | -
Acetate Reversible Transport via Proton Symport | acetate [extracellular space] + H+ [extracellular space] ⇌ acetate [cytosol] + H+ [cytosol] | several | - | - | -
adenine transport in via proton symport, reversible | Adenine [extracellular space] + H+ [extracellular space] ⇌ Adenine [cytosol] + H+ [cytosol] | several | - | - | -
Adenosylcobalamin transport via ABC system | Adenosylcobalamin [extracellular space] + ATP [cytosol] + H2O [cytosol] → Adenosylcobalamin [cytosol] + ADP [cytosol] + H+ [cytosol] + phosphate [cytosol] | several | - | (g.2724.peg.928) and (g.2724.peg.785) and (g.2724.peg.401) | -
L-Alanine Reversible Transport via Proton Symport | L-alanine [extracellular space] + H+ [extracellular space] ⇌ L-alanine [cytosol] + H+ [cytosol] | several | - | - | -
AMP transport in via proton symport, irreversible | AMP [extracellular space] + H+ [extracellular space] → AMP [cytosol] + H+ [cytosol] | several | - | - | -
arbutin transport via PEP:Pyr PTS | Arbutin [extracellular space] + Phosphoenolpyruvate [cytosol] → Arbutin 6-phosphate [cytosol] + pyruvate [cytosol] | several | - | (g.2724.peg.3409 or g.2724.peg.2976) and (g.2724.peg.2876) | -
L-arabinose transport via ABC system | L-arabinose [extracellular space] + ATP [cytosol] + H2O [cytosol] → ADP [cytosol] + L-arabinose [cytosol] + H+ [cytosol] + phosphate [cytosol] | several | 3.6.3.17 | g.2724.peg.3900 | -
L-aspartate reversible transport via proton symport | L-aspartate(1-) [extracellular space] + H+ [extracellular space] ⇌ L-aspartate(1-) [cytosol] + H+ [cytosol] | several | - | - | -
Biotin transport via ABC system | ATP [cytosol] + Biotin [extracellular space] + H2O [cytosol] → ADP [cytosol] + Biotin [cytosol] + H+ [cytosol] + phosphate [cytosol] | several | - | g.2724.peg.2196 or g.2724.peg.3070 | -
butanesulfonate transport via ABC system | ATP [cytosol] + butanesulfonate [extracellular space] + H2O [cytosol] → ADP [cytosol] + butanesulfonate [cytosol] + H+ [cytosol] + phosphate [cytosol] | several | - | (g.2724.peg.3988) and (g.2724.peg.3751) | -
Calcium transport via proton antiport, irreversible | calcium(2+) [extracellular space] + H+ [cytosol] → calcium(2+) [cytosol] + H+ [extracellular space] | several | - | unknown gene | -
Cob(1)alamin transport via ABC system | ATP [cytosol] + Cob(I)alamin [extracellular space] + H2O [cytosol] → ADP [cytosol] + Cob(I)alamin [cytosol] + H+ [cytosol] + phosphate [cytosol] | several | 3.6.3.33 | (g.2724.peg.401) and (g.2724.peg.785) and (g.2724.peg.928) | -
Cob(II)alamin transport via ABC system | ATP [cytosol] + Cob(II)alamin [extracellular space] + H2O [cytosol] → ADP [cytosol] + Cob(II)alamin [cytosol] + H+ [cytosol] + phosphate [cytosol] | several | - | (g.2724.peg.401) and (g.2724.peg.928) and (g.2724.peg.785) | -
cadmium transport out via ABC system | ATP [cytosol] + Cadmium [cytosol] + H2O [cytosol] → ADP [cytosol] + Cadmium [extracellular space] + H+ [cytosol] + phosphate [cytosol] | several | 3.6.3.3, 3.6.3.46 | g.2724.peg.3804 or g.2724.peg.1682 or g.2724.peg.799 or g.2724.peg.3652 or g.2724.peg.2133 | -
Cellobiose transport via ATP transporter | ATP [cytosol] + cellobiose [extracellular space] + H2O [cytosol] → ADP [cytosol] + cellobiose [cytosol] + H+ [cytosol] + phosphate [cytosol] | several | - | - | -
Cys-Gly Transport in via Proton Symport | L-cysteinylglycine [extracellular space] + 2 H+ [extracellular space] → L-cysteinylglycine [cytosol] + 2 H+ [cytosol] | several | - | - | -
CO2 Transporter via Diffusion | CO2 [extracellular space] ⇌ CO2 [cytosol] | several | - | unknown gene | -
chromate transport out via proton antiport | chromate [cytosol] + H+ [extracellular space] ⇌ chromate [extracellular space] + H+ [cytosol] | several | - | g.2724.peg.531 | -
cytosine transport inout via proton symporter | cytosine [extracellular space] + H+ [extracellular space] ⇌ cytosine [cytosol] + H+ [cytosol] | several | - | - | -
L-cysteine reversible transport via proton symport | L-cysteine [extracellular space] + H+ [extracellular space] ⇌ L-cysteine [cytosol] + H+ [cytosol] | several | - | - | -
Cytidine Transport in via Proton Symport, Reversible | Cytidine [extracellular space] + H+ [extracellular space] ⇌ Cytidine [cytosol] + H+ [cytosol] | several | - | - | -
deoxyadenosine transport in via proton symport reversible | 2-deoxyadenosine [extracellular space] + H+ [extracellular space] ⇌ 2-deoxyadenosine [cytosol] + H+ [cytosol] | several | - | - | -
deoxycytidine transport in via proton symport reversible | Deoxycytidine [extracellular space] + H+ [extracellular space] ⇌ Deoxycytidine [cytosol] + H+ [cytosol] | several | - | - | -
Deoxyguanosine transport via proton symport reversible | Deoxyguanosine [extracellular space] + H+ [extracellular space] ⇌ Deoxyguanosine [cytosol] + H+ [cytosol] | several | - | - | -
Deoxyribose transport via ABC system | ATP [cytosol] + 2-deoxy-D-ribose [extracellular space] + H2O [cytosol] → ADP [cytosol] + 2-deoxy-D-ribose [cytosol] + H+ [cytosol] + phosphate [cytosol] | several | - | g.2724.peg.1594 | -
ethanesulfonate transport via ABC system | ATP [cytosol] + ethanesulfonate [extracellular space] + H2O [cytosol] → ADP [cytosol] + ethanesulfonate [cytosol] + H+ [cytosol] + phosphate [cytosol] | several | - | (g.2724.peg.3751) and (g.2724.peg.3988) | -
Ethanol Reversible Transport | ethanol [extracellular space] ⇌ ethanol [cytosol] | several | - | - | -
iron (II) transport via ABC system | ATP [cytosol] + Fe2+ [extracellular space] + H2O [cytosol] → ADP [cytosol] + Fe2+ [cytosol] + H+ [cytosol] + phosphate [cytosol] | several | - | g.2724.peg.1179 or g.2724.peg.3682 or g.2724.peg.844 or g.2724.peg.467 or g.2724.peg.812 | -
iron (III) transport via ABC system | ATP [cytosol] + Fe3+ [extracellular space] + H2O [cytosol] → ADP [cytosol] + Fe3+ [cytosol] + H+ [cytosol] + phosphate [cytosol] | several | 3.6.3.30 | unknown gene | -
Folate transport via ECF transporter | ATP [cytosol] + Folate [extracellular space] + H2O [cytosol] → ADP [cytosol] + Folate [cytosol] + H+ [cytosol] + phosphate [cytosol] | several | - | - | -
formate transport in via proton symport | Formate [extracellular space] + H+ [extracellular space] ⇌ Formate [cytosol] + H+ [cytosol] | several | - | - | -
D-fructose transport via PEP:Pyr PTS | D-Fructose [extracellular space] + Phosphoenolpyruvate [cytosol] → D-Fructose 1-phosphate [cytosol] + pyruvate [cytosol] | several | - | (g.2724.peg.2876) and (g.2724.peg.3099 or g.2724.peg.2321) and (g.2724.peg.3409 or g.2724.peg.2976) and (g.2724.peg.3099 or g.2724.peg.2321) and (g.2724.peg.3099 or g.2724.peg.2321) | -
Galactitol transport via PEP:Pyr PTS | galactitol [extracellular space] + Phosphoenolpyruvate [cytosol] → Galactitol 1-phosphate [cytosol] + pyruvate [cytosol] | several | - | (g.2724.peg.2976 or g.2724.peg.3409) and (g.2724.peg.2876) | -
galacturonate transport in via proton symport | D-Galacturonate [cytosol] + H+ [cytosol] ⇌ D-Galacturonate [extracellular space] + H+ [extracellular space] | several | - | - | -
D-galactose transport via ABC system | ATP [cytosol] + D-Galactose [extracellular space] + H2O [cytosol] → ADP [cytosol] + D-Galactose [cytosol] + H+ [cytosol] + phosphate [cytosol] | several | 3.6.3.17 | - | -
D-glucosamine transport via PEP:Pyr PTS | D-Glucosamine [extracellular space] + Phosphoenolpyruvate [cytosol] → D-Glucosamine 6-phosphate [cytosol] + pyruvate [cytosol] | several | - | (g.2724.peg.2876) and (g.2724.peg.2976 or g.2724.peg.3409) | -
Glycoaldehydye reversible transport | glycolaldehyde [extracellular space] ⇌ glycolaldehyde [cytosol] | several | - | - | -
D-glucose transport via ABC system | ATP [cytosol] + D-glucose [extracellular space] + H2O [cytosol] → ADP [cytosol] + D-glucose [cytosol] + H+ [cytosol] + phosphate [cytosol] | several | 3.6.3.17 | g.2724.peg.3900 | -
D-glucose transport via PEP:Pyr PTS | D-glucose [extracellular space] + Phosphoenolpyruvate [cytosol] → D-Glucose 6-phosphate [cytosol] + pyruvate [cytosol] | several | - | (g.2724.peg.2976 or g.2724.peg.3409) and (g.2724.peg.2876) | -
L-glutamine transport via ABC system | ATP [cytosol] + L-glutamine [extracellular space] + H2O [cytosol] → ADP [cytosol] + L-glutamine [cytosol] + H+ [cytosol] + phosphate [cytosol] | several | 3.6.3.21 | g.2724.peg.3367 | -
L-glutamine reversible transport via proton symport | L-glutamine [extracellular space] + H+ [extracellular space] ⇌ L-glutamine [cytosol] + H+ [cytosol] | several | - | - | -
Glycerol Transport via Channel | Glycerol [cytosol] ⇌ Glycerol [extracellular space] | several | - | - | -
Glycine Reversible Transport via Proton Symport | Glycine [extracellular space] + H+ [extracellular space] ⇌ Glycine [cytosol] + H+ [cytosol] | several | - | - | -
Transport of Guanine | Guanine [extracellular space] ⇌ Guanine [cytosol] | several | - | - | -
guanine transport in via proton symport | Guanine [extracellular space] + H+ [extracellular space] → Guanine [cytosol] + H+ [cytosol] | several | - | - | -
H2O Transport via Diffusion | H2O [extracellular space] ⇌ H2O [cytosol] | several | - | unknown gene | -
hydrogen transport | Hydrogen [cytosol] ⇌ Hydrogen [extracellular space] | several | - | - | -
hexanesulfonate transport via ABC system | ATP [cytosol] + H2O [cytosol] + hexanesulfonate [extracellular space] → ADP [cytosol] + H+ [cytosol] + hexanesulfonate [cytosol] + phosphate [cytosol] | several | - | (g.2724.peg.3751) and (g.2724.peg.3988) | -
Mercury (Hg+2) ABC transporter | ATP [cytosol] + H2O [cytosol] + Hg2+ [cytosol] → ADP [cytosol] + H+ [cytosol] + Hg2+ [extracellular space] + phosphate [cytosol] | several | - | g.2724.peg.1682 or g.2724.peg.799 or g.2724.peg.3652 or g.2724.peg.2133 or g.2724.peg.3804 | -
Hypoxanthine transport irreversible | Hypoxanthine [extracellular space] → Hypoxanthine [cytosol] | several | - | g.2724.peg.126 | -
L-isoleucine transport via ABC system | ATP [cytosol] + H2O [cytosol] + L-isoleucine [extracellular space] → ADP [cytosol] + H+ [cytosol] + L-isoleucine [cytosol] + phosphate [cytosol] | several | - | g.2724.peg.335 | -
isethionate transport via ABC system | ATP [cytosol] + H2O [cytosol] + Isethionic acid [extracellular space] → ADP [cytosol] + H+ [cytosol] + Isethionic acid [cytosol] + phosphate [cytosol] | several | - | (g.2724.peg.3988) and (g.2724.peg.3751) | -
potassium proton antiporter | H+ [extracellular space] + potassium [cytosol] ⇌ H+ [cytosol] + potassium [extracellular space] | several | - | ((g.2724.peg.3138)) or ((g.2724.peg.3647)) or ((g.2724.peg.3020 or g.2724.peg.3960)) | -
lactose transport via ABC system (import) | ATP [cytosol] + H2O [cytosol] + Lactose [extracellular space] → ADP [cytosol] + H+ [cytosol] + Lactose [cytosol] + phosphate [cytosol] | several | - | g.2724.peg.3918 | -
L-cysteate transport via ABC system | L-cysteate(1-) [extracellular space] + ATP [cytosol] + H2O [cytosol] → L-cysteate(1-) [cytosol] + ADP [cytosol] + H+ [cytosol] + phosphate [cytosol] | several | - | (g.2724.peg.3988) and (g.2724.peg.3751) | -
L-leucine transport via ABC system | ATP [cytosol] + H2O [cytosol] + L-leucine [extracellular space] → ADP [cytosol] + H+ [cytosol] + L-leucine [cytosol] + phosphate [cytosol] | several | - | g.2724.peg.335 | -
L-lysine reversible transport via proton symport | H+ [extracellular space] + L-lysinium(1+) [extracellular space] ⇌ H+ [cytosol] + L-lysinium(1+) [cytosol] | several | - | - | -
L-Lactate Reversible Transport via Proton Symport | H+ [extracellular space] + (S)-lactate [extracellular space] ⇌ H+ [cytosol] + (S)-lactate [cytosol] | several | - | - | -
maltose transport via ABC system | ATP [cytosol] + H2O [cytosol] + Maltose [extracellular space] → ADP [cytosol] + H+ [cytosol] + Maltose [cytosol] + phosphate [cytosol] | several | 3.6.3.19 | ((g.2724.peg.3900)) or ((g.2724.peg.3918)) | -
maltose transport via PEP:Pyr PTS | Maltose [extracellular space] + Phosphoenolpyruvate [cytosol] → Maltose 6-phosphate [cytosol] + pyruvate [cytosol] | several | - | (g.2724.peg.2976 or g.2724.peg.3409) and (g.2724.peg.2876) | -
D-mannose transport via PEP:Pyr PTS | D-Mannose [extracellular space] + Phosphoenolpyruvate [cytosol] → D-Mannose 6-phosphate [cytosol] + pyruvate [cytosol] | several | - | (g.2724.peg.3409 or g.2724.peg.2976) and (g.2724.peg.2876) | -
Methanol Diffusion | methanol [extracellular space] ⇌ methanol [cytosol] | several | - | - | -
D-methionine transport via ABC system | ATP [cytosol] + H2O [cytosol] + D-Methionine [extracellular space] → ADP [cytosol] + H+ [cytosol] + D-Methionine [cytosol] + phosphate [cytosol] | several | - | (g.2724.peg.1268) and (g.2724.peg.1485) | -
L-methionine S-oxide transport via ABC system | ATP [cytosol] + H2O [cytosol] + L-Methionine Sulfoxide [extracellular space] → ADP [cytosol] + H+ [cytosol] + L-Methionine Sulfoxide [cytosol] + phosphate [cytosol] | several | - | (g.2724.peg.1485) and (g.2724.peg.1268) | -
L-methionine R-oxide transport via ABC system | ATP [cytosol] + H2O [cytosol] + L-methionine-R-sulfoxide [extracellular space] → ADP [cytosol] + H+ [cytosol] + L-methionine-R-sulfoxide [cytosol] + phosphate [cytosol] | several | - | (g.2724.peg.1485) and (g.2724.peg.1268) | -
L-methionine transport via ABC system | ATP [cytosol] + H2O [cytosol] + L-methionine [extracellular space] → ADP [cytosol] + H+ [cytosol] + L-methionine [cytosol] + phosphate [cytosol] | several | - | (g.2724.peg.1485) and (g.2724.peg.1268) | -
L-methionine reversible transport via proton symport | H+ [extracellular space] + L-methionine [extracellular space] ⇌ H+ [cytosol] + L-methionine [cytosol] | several | - | - | -
Menaquinone Secretion/ Uptake (Menaquinone 8) | Menaquinone 8 [cytosol] ⇌ Menaquinone 8 [extracellular space] | several | - | - | -
mannitol transport via PEP:Pyr PTS | D-Mannitol [extracellular space] + Phosphoenolpyruvate [cytosol] → D-Mannitol 1-phosphate [cytosol] + pyruvate [cytosol] | several | - | (g.2724.peg.2876) and (g.2724.peg.3409 or g.2724.peg.2976) | -
manganese transport in via proton symport | H+ [extracellular space] + Mn2+ [extracellular space] → H+ [cytosol] + Mn2+ [cytosol] | several | - | unknown gene | -
MOPS transport via ABC system | ATP [cytosol] + H2O [cytosol] + 3-(n-Morpholino)Propanesulfonic Acid [extracellular space] → ADP [cytosol] + H+ [cytosol] + 3-(n-Morpholino)Propanesulfonic Acid [cytosol] + phosphate [cytosol] | several | - | (g.2724.peg.3988) and (g.2724.peg.3751) | -
methanesulfonate transport via ABC system (periplasm) | ATP [cytosol] + H2O [cytosol] + methanesulfonate [extracellular space] → ADP [cytosol] + H+ [cytosol] + methanesulfonate [cytosol] + phosphate [cytosol] | several | - | (g.2724.peg.3988) and (g.2724.peg.3751) | -
Nitrogen transport, diffusion | Nitrogen [extracellular space] ⇌ Nitrogen [cytosol] | several | - | - | -
Nicotinic acid transport by proton symport reversible | H+ [cytosol] + Nicotinate [cytosol] ⇌ H+ [extracellular space] + Nicotinate [extracellular space] | several | - | - | -
Sodium Proton Antiporter (H:Na Is 1:1) | H+ [extracellular space] + Sodium [cytosol] ⇌ H+ [cytosol] + Sodium [extracellular space] | several | - | ((g.2724.peg.2081)) or ((g.2724.peg.2081)) | -
Nicotinamide transport via ABC system | ATP [cytosol] + H2O [cytosol] + Nicotinamide [extracellular space] → ADP [cytosol] + H+ [cytosol] + Nicotinamide [cytosol] + phosphate [cytosol] | several | - | - | -
Transport of Ammonium ion | Ammonium [extracellular space] ⇌ Ammonium [cytosol] | several | - | g.2724.peg.2501 or g.2724.peg.2641 | -
NMN permease | NMN [extracellular space] → NMN [cytosol] | several | - | g.2724.peg.456 | -
O2 Transport (Diffusion) | O2 [extracellular space] ⇌ O2 [cytosol] | several | - | unknown gene | -
orntithine reversible transport in via proton symport | H+ [extracellular space] + Ornithine [extracellular space] ⇌ H+ [cytosol] + Ornithine [cytosol] | several | - | - | -
Lead (Pb+2) ABC transporter | ATP [cytosol] + H2O [cytosol] + Lead [cytosol] → ADP [cytosol] + H+ [cytosol] + Lead [extracellular space] + phosphate [cytosol] | several | - | g.2724.peg.3804 or g.2724.peg.1682 or g.2724.peg.799 or g.2724.peg.2133 or g.2724.peg.3652 | -
L-phenylalanine reversible transport via proton symport | H+ [extracellular space] + L-phenylalanine [extracellular space] ⇌ H+ [cytosol] + L-phenylalanine [cytosol] | several | - | - | -
phosphate transport via ABC system | ATP [cytosol] + H2O [cytosol] + phosphate [extracellular space] → ADP [cytosol] + H+ [cytosol] + 2 phosphate [cytosol] | several | 3.6.3.27 | - | -
PIt7ir | 3 Sodium [extracellular space] + phosphate [extracellular space] → 3 Sodium [cytosol] + phosphate [cytosol] | several | - | g.2724.peg.84 | -
propionate transporter, irreversible | propionate [cytosol] → propionate [extracellular space] | several | - | - | -
proline transporter | Sodium [extracellular space] + L-proline [extracellular space] ⇌ Sodium [cytosol] + L-proline [cytosol] | several | - | ((g.2724.peg.3725)) or ((g.2724.peg.3616)) | -
Pyridoxamine transport via ECF transporter | ATP [cytosol] + H2O [cytosol] + Pyridoxamine [extracellular space] → ADP [cytosol] + H+ [cytosol] + phosphate [cytosol] + Pyridoxamine [cytosol] | several | - | - | -
Pyridoxine transport via ECF transporter | ATP [cytosol] + H2O [cytosol] + Pyridoxine [extracellular space] → ADP [cytosol] + H+ [cytosol] + phosphate [cytosol] + Pyridoxine [cytosol] | several | - | - | -
Pyridoxal transport via ECF transporter | ATP [cytosol] + H2O [cytosol] + Pyridoxal [extracellular space] → ADP [cytosol] + H+ [cytosol] + phosphate [cytosol] + Pyridoxal [cytosol] | several | - | - | -
Ubiquinone-8 uptake via ABC transporter | ATP [cytosol] + H2O [cytosol] + Ubiquinone-8 [extracellular space] → ADP [cytosol] + H+ [cytosol] + phosphate [cytosol] + Ubiquinone-8 [cytosol] | several | - | - | -
salicin transport via PEP:Pyr PTS | Phosphoenolpyruvate [cytosol] + Salicin [extracellular space] → pyruvate [cytosol] + Salicin 6-phosphate [cytosol] | several | - | (g.2724.peg.3409 or g.2724.peg.2976) and (g.2724.peg.2876) | -
D sorbitol transport via PEPPyr PTS | Phosphoenolpyruvate [cytosol] + D-glucitol [extracellular space] → pyruvate [cytosol] + D-Sorbitol 6-phosphate [cytosol] | several | - | (g.2724.peg.2876) and (g.2724.peg.2976 or g.2724.peg.3409) | -
L-serine reversible transport via proton symport | H+ [extracellular space] + L-serine [extracellular space] ⇌ H+ [cytosol] + L-serine [cytosol] | several | - | - | -
Siroheme transport via ABC system | ATP [cytosol] + H2O [cytosol] + Siroheme [extracellular space] → ADP [cytosol] + H+ [cytosol] + phosphate [cytosol] + Siroheme [cytosol] | several | - | - | -
sulfate transport in via proton symport | H+ [extracellular space] + sulfate [extracellular space] ⇌ H+ [cytosol] + sulfate [cytosol] | several | - | g.2724.peg.3384 or g.2724.peg.2474 | -
succinate transport via proton symport | H+ [extracellular space] + Succinate [extracellular space] ⇌ H+ [cytosol] + Succinate [cytosol] | several | - | - | -
sucrose transport via PEP:Pyr PTS | Phosphoenolpyruvate [cytosol] + Sucrose [extracellular space] → pyruvate [cytosol] + Sucrose 6-phosphate [cytosol] | several | - | (g.2724.peg.3409 or g.2724.peg.2976) and (g.2724.peg.2876) | -
sulfoacetate transport via ABC system | ATP [cytosol] + H2O [cytosol] + sulfoacetate [extracellular space] → ADP [cytosol] + H+ [cytosol] + phosphate [cytosol] + sulfoacetate [cytosol] | several | - | (g.2724.peg.3751) and (g.2724.peg.3988) | -
taurine transport via ABC system | ATP [cytosol] + H2O [cytosol] + Taurine [extracellular space] → ADP [cytosol] + H+ [cytosol] + phosphate [cytosol] + Taurine [cytosol] | several | 3.6.3.36 | (g.2724.peg.3988) and (g.2724.peg.3751) | -
Thymidine Transport in via Proton Symport Reversible | H+ [extracellular space] + Thymidine [extracellular space] ⇌ H+ [cytosol] + Thymidine [cytosol] | several | - | - | -
Thiamine Transport in via Proton Antiport | H+ [cytosol] + Thiamin [extracellular space] ⇌ H+ [extracellular space] + Thiamin [cytosol] | several | - | unknown gene | -
L-threonine reversible transport via proton symport | H+ [extracellular space] + L-threonine [extracellular space] ⇌ H+ [cytosol] + L-threonine [cytosol] | several | - | - | -
trehalose transport via PEP:Pyr PTS | Phosphoenolpyruvate [cytosol] + Trehalose [extracellular space] → pyruvate [cytosol] + alpha,alpha-Trehalose 6-phosphate [cytosol] | several | 2.7.1.69 | (g.2724.peg.2976 or g.2724.peg.3409) and (g.2724.peg.2876) | -
L-tryptophan reversible transport via proton symport | H+ [extracellular space] + L-tryptophan [extracellular space] ⇌ H+ [cytosol] + L-tryptophan [cytosol] | several | - | unknown gene | -
L-tyrosine reversible transport via proton symport | H+ [extracellular space] + L-tyrosine [extracellular space] ⇌ H+ [cytosol] + L-tyrosine [cytosol] | several | - | - | -
uracil transport in via proton symport reversible | H+ [extracellular space] + uracil [extracellular space] ⇌ H+ [cytosol] + uracil [cytosol] | several | - | - | -
L-valine transport via ABC system | ATP [cytosol] + H2O [cytosol] + L-valine [extracellular space] → ADP [cytosol] + H+ [cytosol] + phosphate [cytosol] + L-valine [cytosol] | several | - | g.2724.peg.335 | -
L-valine reversible transport via proton symport | H+ [extracellular space] + L-valine [extracellular space] ⇌ H+ [cytosol] + L-valine [cytosol] | several | - | - | -
zinc transport via ABC system | ATP [cytosol] + H2O [cytosol] + Zinc [extracellular space] → ADP [cytosol] + H+ [cytosol] + phosphate [cytosol] + Zinc [cytosol] | several | 3.6.3.5 | (g.2724.peg.2447) and (g.2724.peg.2931) and (g.2724.peg.2470) | -
Major Facilitator(MFS) TCDB:2.A.1.14.6 | Chloride [extracellular space] ⇌ Chloride [cytosol] | several | - | unknown gene | -
cobalt transport in/out via permease (no H+) | Co2+ [cytosol] ⇌ Co2+ [extracellular space] | several | - | g.2724.peg.3884 or g.2724.peg.2496 | -
Cobalt transport via ABC system | ATP [cytosol] + Co2+ [extracellular space] + H2O [cytosol] → ADP [cytosol] + Co2+ [cytosol] + H+ [cytosol] + phosphate [cytosol] | several | - | - | -
Copper transport via ABC system | ATP [cytosol] + Cu2+ [extracellular space] + H2O [cytosol] → ADP [cytosol] + Cu2+ [cytosol] + H+ [cytosol] + phosphate [cytosol] | several | 3.6.3.4 | g.2724.peg.799 or g.2724.peg.1682 or g.2724.peg.2133 or g.2724.peg.3652 or g.2724.peg.3804 | -
Copper export via ATPase | ATP [cytosol] + Cu2+ [cytosol] + H2O [cytosol] → ADP [cytosol] + Cu2+ [extracellular space] + H+ [cytosol] + phosphate [cytosol] | several | 3.6.3, 3.6.3.4 | g.2724.peg.3652 or g.2724.peg.2133 or g.2724.peg.1682 or g.2724.peg.799 or g.2724.peg.3804 | -
magnesium transport via ABC system | ATP [cytosol] + H2O [cytosol] + magnesium [extracellular space] → ADP [cytosol] + H+ [cytosol] + magnesium [cytosol] + phosphate [cytosol] | several | 3.6.3.2 | unknown gene | -
magnesium transport in/out via permease (no H+) | magnesium [cytosol] ⇌ magnesium [extracellular space] | several | - | g.2724.peg.3884 or g.2724.peg.2496 | -
D-ribose transport out via ABC system | ATP [cytosol] + H2O [cytosol] + D-ribose [cytosol] → ADP [cytosol] + H+ [cytosol] + phosphate [cytosol] + D-ribose [extracellular space] | several | - | g.2724.peg.1594 | -
D-ribose transport via ABC system | ATP [cytosol] + H2O [cytosol] + D-ribose [extracellular space] → ADP [cytosol] + H+ [cytosol] + phosphate [cytosol] + D-ribose [cytosol] | several | 3.6.3.17 | g.2724.peg.1594 | -